Aminobenzoate degradation in Staphylococcus aureus (strain MW2)
Subsystem of Path2Models BMID000000140984, a genome-scale metabolic model of Staphylococcus aureus (strain MW2). It holds 3 reactions and 3 genes.
The model assigns no subsystems; reactions are grouped by the KEGG pathway of their KEGG reaction, so a group may be only a fragment of its pathway. Arrows are two-way because the pipeline did not curate directions.

1. 4-Nitrophenyl phosphate phosphohydrolase (MNXR6332_i), EC 3.1.3.1, 3.1.3.2, 3.1.3.41
   H2O + 4-nitrophenyl phosphate ⇌ H(+) + 4-nitrophenolate + phosphate  (intracellular)
   Genes: MW2547
   KEGG R03024

2. Benzoyl phosphate phosphohydrolase (MNXR59251_i), EC 3.6.1.7
   H2O + Benzoyl phosphate ⇌ 2 H(+) + benzoate + phosphate  (intracellular)
   Genes: MW1292
   KEGG R01421

3. R07833 (MNXR60528_i), EC 2.3.1.-
   CoA + 3-hydroxy-5- oxohexanoyl-CoA ⇌ acetyl-CoA(4-) + (S)-3-hydroxybutanoyl-CoA(4-)  (intracellular)
   Genes: MW2476
   KEGG R07833